One subsystem of AGORA2 Blautia hydrogenotrophica DSM 10507, a genome-scale metabolic model of Blautia hydrogenotrophica DSM 10507, version 2.01: 6 reactions and 15 genes.

reaction | equation | compartment | EC | gene rule | PMID
butyrate---acetoacetate CoA-transferase | Acetoacetate + Butanoyl-CoA <=> Acetoacetyl-CoA + Butyrate | cytosol | 2.8.3.9 | 476272.5.peg.2675 | -
Butyrate kinase, reversible | ATP + Butyrate <=> ADP + Butanoyl phosphate | cytosol | 2.7.2.7 | 476272.5.peg.1446 or 476272.5.peg.207 or 476272.5.peg.2465 or 476272.5.peg.2509 or 476272.5.peg.2892 or 476272.5.peg.315 or 476272.5.peg.880 | -
Phosphate butyryltransferase (EC 2.3.1.19) | Butanoyl-CoA + phosphate <=> Butanoyl phosphate + CoA | cytosol | 2.3.1.19 | 476272.5.peg.218 or 476272.5.peg.2510 or 476272.5.peg.316 or 476272.5.peg.881 | -
R R butanediol dehydrogenase | R R 2 3 Butanediol + NAD+ <=> (R)-Acetoin + H+ + NADH | cytosol | 1.1.1.4 | 476272.5.peg.2776 | -
acetoin dehydrogenase complex | (R)-Acetoin + CoA + NAD+ <=> Acetaldehyde + Acetyl-CoA + H+ + NADH | cytosol | 2.3.1.190 | 476272.5.peg.1940 and 476272.5.peg.1941 | -
(S,S)-Butane-2,3-diol:NAD+ oxidoreductase | (S,S)-2,3-Butanediol + NAD+ <=> (S)-Acetoin + H+ + NADH | cytosol | 1.1.1.76 | 476272.5.peg.2776 | -

Genes: 476272.5.peg.1940, 476272.5.peg.1941, 476272.5.peg.2675, 476272.5.peg.2776, 476272.5.peg.1446, 476272.5.peg.207, 476272.5.peg.2465, 476272.5.peg.2509, 476272.5.peg.2892, 476272.5.peg.315, 476272.5.peg.880, 476272.5.peg.218, 476272.5.peg.2510, 476272.5.peg.316, 476272.5.peg.881

Subsystem: Butanoate metabolism